One subsystem of 518.0 (lanl/friendlyNets), a genome-scale metabolic model of Bordetella bronchiseptica: 9 reactions and 18 genes.
The model file names no subsystems; reactions are grouped by the subsystem or pathway that their identifiers have in BiGG, VMH, KEGG or MetaCyc, so a group may be only a fragment of its pathway.

- 2,4-Dihydroxyhept-2-enedioate => Pyruvate + 4-Oxobutanoate in the cytosol. rxn01203 (EC 4.1.2.-), encoded by QIX99894.1 or QIY02264.1 or QIY00955.1 or QIY01546.1 or QIY01792.1.
- Homogentisate + O2 => 4-Maleylacetoacetate + H+ in the cytosol. Homogentisate:oxygen 1,2-oxidoreductase (decyclizing) (EC 1.13.11.5), encoded by QIY01661.1.
- Homoprotocatechuate + O2 => 5-Carboxymethyl-2-hydroxymuconic semialdehyde + H+ in the cytosol. 3,4-Dihydroxyphenylacetate:oxygen 2,3-oxidoreductase (decyclizing) (EC 1.13.11.15), encoded by QIY01543.1.
- H2O + NAD + 5-Carboxymethyl-2-hydroxymuconic semialdehyde => NADH + 2 H+ + 5-Carboxymethyl-2-hydroxymuconate in the cytosol. 5-carboxymethyl-2-hydroxymuconic-semialdehyde:NAD+ oxidoreductase (EC 1.1.1.312, 1.2.1.45, 1.2.1.60), encoded by QIY01542.1.
- 5-Carboxymethyl-2-hydroxymuconate <=> 5-Carboxy-2-oxohept-3-enedioate in the cytosol. 5-Carboxymethyl-2-hydroxymuconate delta2,delta4-2-oxo,delta3-isomerase (EC 5.3.3.10), encoded by QIY01544.1.
- H+ + 5-Carboxy-2-oxohept-3-enedioate => CO2 + 2-Hydroxyhepta-2,4-dienedioate in the cytosol. 5-Oxopent-3-ene-1,2,5-tricarboxylate carboxy-lyase (EC 4.1.1.68), encoded by QIY01540.1 or QIY01541.1.
- 2-Hydroxyhepta-2,4-dienedioate => 2-Oxohept-3-enedioate in the cytosol. rxn02885 (EC 5.3.2.M1, 5.3.3.-), encoded by QIY01541.1.
- H+ + Fumarate + Acetoacetate <=> Fumarylacetoacetate + H2O in the cytosol. 4-fumarylacetoacetate fumarylhydrolase (EC 3.7.1.2), encoded by QIX99534.1 or QIY02251.1 or QIY01175.1 or QIX99208.1 or QIY02319.1 or QIY01660.1.
- 2,4-Dihydroxyhept-2-enedioate => H2O + 2-Oxohept-3-enedioate in the cytosol. rxn02883 (EC 4.2.1.-), encoded by QIY01545.1.

Subsystem: Tyrosine metabolism